DP (cumbof/muODE): sucrose degradation IV (sucrose phosphorylase)
Organism: an organism or community that the file does not name
9 reactions and 3 genes.

1. alpha-D-Glucose 1-phosphate 1,6-phosphomutase, EC 5.4.2.2
   Glucose-1-phosphate ⇌ D-glucose-6-phosphate  (cytosol)
   Genes: DS996355_1_359 or DS996361_1_124

2. D-glucose-6-phosphate aldose-ketose-isomerase, EC 5.3.1.9
   D-glucose-6-phosphate ⇌ D-fructose-6-phosphate  (cytosol)
   Genes: DS996361_1_34

3. beta-D-Glucose 6-phosphate ketol-isomerase, EC 5.3.1.9
   beta-D-Glucose 6-phosphate ⇌ D-fructose-6-phosphate  (cytosol)
   Genes: DS996361_1_34

4. alpha-D-Glucose 6-phosphate ketol-isomerase, EC 5.3.1.9
   D-glucose-6-phosphate ⇌ beta-D-Glucose 6-phosphate  (cytosol)
   Genes: DS996361_1_34

5. alpha-D-glucose 1,6-phosphomutase, EC 5.4.2.2
   Glucose-1-phosphate ⇌ beta-D-Glucose 6-phosphate  (cytosol)
   Genes: DS996355_1_359 or DS996361_1_124

6. D-Ribose 1,5-phosphomutase, EC 5.4.2.2
   Ribose 1-phosphate ⇌ ribose-5-phosphate  (cytosol)
   Genes: DS996355_1_359 or DS996361_1_124

7. alpha-D-Hexose 1-phosphate 1,6-phosphomutase, EC 5.4.2.2
   alpha-D-Hexose 1-phosphate ⇌ alpha-D-Hexose 6-phosphate  (cytosol)
   Genes: DS996355_1_359 or DS996361_1_124

8. D-Ribose 1,5-phosphomutase, EC 5.4.2.2
   Ribose 1-phosphate ⇌ alpha-D-Ribose 5-phosphate  (cytosol)
   Genes: DS996355_1_359 or DS996361_1_124

9. alpha-D-Glucose 6-phosphate ketol-isomerase, EC 5.3.1.9
   6-O-phosphonato-alpha-D-glucopyranose ⇌ 6-O-phosphonato-beta-D-fructofuranose  (cytosol)
   Genes: DS996361_1_34